Nitrogen metabolism - Sphingomonas sp. MM-1
KEGG pathway sphm00910
Organism: Sphingomonas sp. MM-1 (Prokaryotes > Bacteria > Alphaproteobacteria > Sphingomonas)
Derived from the reference map by orthology, which does not show that the pathway is active here.
Class: Metabolism > Energy metabolism

The biological process of the nitrogen cycle is a complex interplay among different microorganisms catalyzing different reactions, where nitrogen is found in various oxidation states ranging from +5 in nitrate to -3 in ammonia. The core nitrogen cycle involves four reduction pathways and two oxidation pathways. Nitrogen fixation is the process of reducing atmospheric molecular nitrogen to ammonia, a biologically useful reduced form incorporated into amino acids and other vital compounds. The ability of fixing atmospheric nitrogen by the nitrogenase enzyme complex is present in restricted prokaryotes (diazotrophs). The other reduction pathways are assimilatory nitrate reduction and dissimilatory nitrate reduction both for conversion to ammonia, and denitrification. Denitrification is a respiration in which nitrate or nitrite is reduced as a terminal electron acceptor under low oxygen or anoxic conditions, producing gaseous nitrogen compounds (N2, NO and N2O) to the atmosphere. The two oxidation pathways are nitrification and anaerobic ammonium oxidation (anammox). Nitrification is the oxidation of ammonia (NH3) with oxygen into nitrite followed by the oxidation of nitrite into nitrate. The first step is performed by ammonia-oxidizing microorganisms (e.g., Nitrosomonas and Nitrosococcus) and the second step by nitrite-oxidizing microorganisms (e.g., Nitrobacter). Anammox is a biochemical process of oxidizing ammonium (NH4+) into dinitrogen gas (N2) using nitrite as an electron acceptor. It occurs in the anammoxosome, a membrane bound compartment inside the cytoplasm, of anammox bacteria (e.g., Planctomycetes).

## Reactions
- Nitric oxide => Nitrous oxide. 2 Nitric oxide + 2 Ferrocytochrome c + 2 H+ <=> Nitrous oxide + 2 Ferricytochrome c + H2O (R00294, EC 1.7.2.5). Catalysed by nitric oxide reductase subunit B: G432_20100.
- Ammonia => L-Glutamine. ATP + L-Glutamate + Ammonia <=> ADP + Orthophosphate + L-Glutamine (R00253, EC 6.3.1.2). Catalysed by glutamine synthetase: G432_02715, G432_10315, G432_10345.
- L-Glutamate <=> Ammonia. L-Glutamate + NAD+ + H2O <=> 2-Oxoglutarate + Ammonia + NADH + H+ (R00243, EC 1.4.1.2). Catalysed by glutamate dehydrogenase: G432_05850.
- L-Glutamate <=> Ammonia. L-Glutamate + NADP+ + H2O <=> 2-Oxoglutarate + Ammonia + NADPH + H+ (R00248, EC 1.4.1.13). Catalysed by glutamate synthase (NADPH) large chain: G432_13005; glutamate synthase (NADPH) small chain: G432_13000.
- L-Glutamine => L-Glutamate. 2 L-Glutamate + NADP+ <=> L-Glutamine + 2-Oxoglutarate + NADPH + H+ (R00114, EC 1.4.1.13). Catalysed by glutamate synthase (NADPH) large chain: G432_13005; glutamate synthase (NADPH) small chain: G432_13000.
- CO2 => HCO3-. HCO3- + H+ <=> CO2 + H2O (R10092, EC 4.2.1.1). Catalysed by carbonic anhydrase: G432_01120, G432_04435.
- 2-Nitropropane => Nitrite. Ethylnitronate + Oxygen + Reduced FMN <=> Acetaldehyde + Nitrite + FMN + H2O (R00025, EC 1.13.12.16). Catalysed by nitronate monooxygenase: G432_17585, G432_11245.
